One subsystem of AGORA2 Enterococcus faecium 9830565 4, a genome-scale metabolic model of Enterococcus faecium 9830565 4, version 2.01: 29 reactions and 37 genes.

1. 6-phospho-beta-glucosidase, EC 3.2.1.86
   H2O + Salicin 6-phosphate -> 2-(Hydroxymethyl)phenol + D-Glucose 6-phosphate  (cytosol)
   Genes: SGS_RS10935 or SGS_RS06955 or SGS_RS10930

2. alpha-D-Glucose 6-phosphate ketol-isomerase, EC 5.3.1.9
   D-Glucose 6-phosphate <-> beta-D-glucose 6-phosphate  (cytosol)
   Genes: SGS_RS11450

3. beta-D-Glucose 6-phosphate ketol-isomerase, EC 5.3.1.9
   beta-D-glucose 6-phosphate <-> D-Fructose 6-phosphate  (cytosol)
   Genes: SGS_RS11450

4. Phosphofructokinase, EC 2.7.1.11
   ATP + D-Fructose 6-phosphate -> ADP + D-Fructose 1,6-bisphosphate + H+  (cytosol)
   Genes: 1157437.3.1186_22.peg

5. Fructose-Bisphosphate Aldolase, EC 4.1.2.13
   D-Fructose 1,6-bisphosphate <-> Dihydroxyacetone phosphate + Glyceraldehyde 3-phosphate  (cytosol)
   Genes: 1157437.3.2523_4.peg or 1157437.3.482_5.peg or 1157437.3.965_5.peg

6. Triose-Phosphate Isomerase, EC 5.3.1.1
   Dihydroxyacetone phosphate <-> Glyceraldehyde 3-phosphate  (cytosol)
   Genes: 1157437.3.1492_45.peg

7. Glyceraldehyde-3-Phosphate Dehydrogenase, EC 1.2.1.12, 1.2.1.59
   Glyceraldehyde 3-phosphate + NAD+ + phosphate <-> 3-Phospho-D-glyceroyl phosphate + H+ + NADH  (cytosol)
   Genes: 1157437.3.1490_11.peg or 1157437.3.2123_11.peg

8. Phosphoglycerate Kinase, EC 2.7.2.3
   3-Phospho-D-glycerate + ATP <-> 3-Phospho-D-glyceroyl phosphate + ADP  (cytosol)
   Genes: 1157437.3.1491_30.peg

9. Fructose-Bisphosphatase, EC 3.1.3.11
   D-Fructose 1,6-bisphosphate + H2O -> D-Fructose 6-phosphate + phosphate  (cytosol)
   Genes: 1157437.3.1460_9.peg

10. Glucose-6-Phosphate Isomerase, EC 5.3.1.9
   D-Glucose 6-phosphate <-> D-Fructose 6-phosphate  (cytosol)
   Genes: 1157437.3.1675_27.peg

11. phosphoglucomutase, EC 5.4.2.2
   beta D-Glucose 1-phosphate <-> beta-D-glucose 6-phosphate  (cytosol)
   Genes: SGS_RS07895 or SGS_RS09940 or SGS_RS05715 or SGS_RS03780

12. Phosphoglucomutase, EC 5.4.2.2, 5.4.2.5, 5.4.2.8
   D-Glucose 1-phosphate <-> D-Glucose 6-phosphate  (cytosol)
   Genes: SGS_RS10945

13. Salicin 6 phosphate glucohydrolase, EC 3.2.1.86
   H2O + Salicin 6-phosphate -> 2-(Hydroxymethyl)phenol + beta-D-glucose 6-phosphate  (cytosol)
   Genes: SGS_RS06955 or SGS_RS10930 or SGS_RS10935

14. Arbutin 6-phosphate glucohydrolase, EC 3.2.1.86
   Arbutin 6-phosphate + H2O -> D-Glucose 6-phosphate + Hydroquinone  (cytosol)
   Genes: SGS_RS10935 or SGS_RS10930 or SGS_RS06955

15. Arbutin 6-phosphate glucohydrolase, EC 3.2.1.86
   Arbutin 6-phosphate + H2O -> beta-D-glucose 6-phosphate + Hydroquinone  (cytosol)
   Genes: SGS_RS06955 or SGS_RS10930 or SGS_RS10935

16. Acetyl Coenzyme A Synthetase, EC 6.2.1.1
   Acetate + ATP + CoA -> Acetyl-CoA + AMP + Diphosphate  (cytosol)

17. pyruvate dehydrogenase (dihydrolipoamide) reversible, EC 2.3.1.12
   S-Acetyldihydrolipoamide + CoA <-> Acetyl-CoA + dihydrolipoamide  (cytosol)
   Genes: SGS_RS13865

18. pyruvate dehydrogenase (dihydrolipoamide dehydrogenase), EC 1.8.1.4
   dihydrolipoamide + NAD+ -> H+ + lipoamide + NADH  (cytosol)
   Genes: SGS_RS13860 or SGS_RS09400

19. alcohol dehydrogenase (ethanol), EC 1.1.1.1, 1.1.1.71
   Ethanol + NAD+ <-> Acetaldehyde + H+ + NADH  (cytosol)
   Genes: SGS_RS04975

20. 6-phospho-beta-glucosidase, EC 3.2.1.86
   6-Phospho-beta-D-glucosyl-(1,4)-D-glucose + H2O -> D-Glucose 6-phosphate + D-glucose  (cytosol)
   Genes: SGS_RS10935 or SGS_RS10930 or SGS_RS06955

21. aldose 1-epimerase (glucose), reversible, EC 5.1.3.3
   beta D-glucose <-> D-glucose  (cytosol)
   Genes: SGS_RS09295 or SGS_RS05710 or SGS_RS05865

22. Hexokinase (D-Glucose:ATP), EC 2.7.1.1, 2.7.1.2
   ATP + D-glucose -> ADP + D-Glucose 6-phosphate + H+  (cytosol)
   Genes: SGS_RS11575

23. Enolase, EC 4.2.1.11
   D-Glycerate 2-phosphate <-> H2O + Phosphoenolpyruvate  (cytosol)
   Genes: 1157437.3.1493_3.peg

24. Pyruvate Kinase, EC 2.7.1.40
   ADP + H+ + Phosphoenolpyruvate -> ATP + Pyruvate  (cytosol)
   Genes: 1157437.3.1187_36.peg

25. L-Lactate Dehydrogenase, EC 1.1.1.27
   L-lactate + NAD+ <-> H+ + NADH + Pyruvate  (cytosol)
   Genes: SGS_RS13145 or SGS_RS03305

26. fructose-1-phosphate kinase, EC 2.7.1.56
   ATP + D-Fructose 1-phosphate -> ADP + D-Fructose 1,6-bisphosphate + H+  (cytosol)
   Genes: SGS_RS11100 and (SGS_RS11100 or SGS_RS12020)

27. ATPD-glucose 6-phosphotransferase, EC 2.7.1.1
   ATP + beta D-glucose -> ADP + beta-D-glucose 6-phosphate + H+  (cytosol)
   Genes: SGS_RS11575

28. Phosphofructokinase, EC 2.7.1.11
   ATP + D-Tagatose 6-phosphate -> ADP + H+ + D-Tagatose 1,6-biphosphate  (cytosol)
   Genes: (SGS_RS11100 and (SGS_RS11100 or SGS_RS12020)) or SGS_RS09085

29. Phosphoglycerate Mutase, EC 5.4.2.1, 5.4.2.11, 5.4.2.12
   D-Glycerate 2-phosphate <-> 3-Phospho-D-glycerate  (cytosol)
   Genes: 1157437.3.1369_33.peg or 1157437.3.1836_33.peg or 1157437.3.215_33.peg

Genes: SGS_RS10935, SGS_RS06955, SGS_RS10930, SGS_RS04975, 1157437.3.1493_3.peg, 1157437.3.2523_4.peg, 1157437.3.482_5.peg, 1157437.3.965_5.peg, 1157437.3.1460_9.peg, SGS_RS11100, SGS_RS12020, SGS_RS11450, SGS_RS09295, SGS_RS05710, SGS_RS05865, 1157437.3.1490_11.peg, 1157437.3.2123_11.peg, SGS_RS11575, SGS_RS13145, SGS_RS03305, SGS_RS13865, SGS_RS13860, SGS_RS09400, 1157437.3.1186_22.peg, SGS_RS09085, 1157437.3.1675_27.peg, 1157437.3.1491_30.peg, 1157437.3.1369_33.peg, 1157437.3.1836_33.peg, 1157437.3.215_33.peg, SGS_RS10945, SGS_RS07895, SGS_RS09940, SGS_RS05715, SGS_RS03780, 1157437.3.1187_36.peg, 1157437.3.1492_45.peg

Subsystem: Glycolysis/gluconeogenesis